iJV803_M_album_BG8_GEM_R_full_version_updated (bgreen0202/Biol499): Fatty acid biosynthesis
Organism: an organism or community that the file does not name
36 reactions and 22 genes.
The model file names no subsystems; reactions are grouped by the subsystem or pathway that their identifiers have in BiGG, VMH, KEGG or MetaCyc, so a group may be only a fragment of its pathway.

1. butyryl-[acyl-carrier protein]:malonyl-[acyl-carrier-protein] (rxn05346_c), EC 2.3.1.179, 2.3.1.180, 2.3.1.41
   Malonyl-acyl-carrierprotein-c + Butyryl-ACP-c → ACP-c + CO2-e + 3-Oxohexanoyl-acp-c  (cytosol)
   Genes: (Malb_2532 and Malb_2495) or Malb_37 or Malb_4208

2. (3R)-3-Hydroxyhexanoyl-[acyl-carrier-protein]:NADP+ oxidoreductase (rxn05337_c), EC 1.1.1.100, 2.3.1.85, 2.3.1.86
   NADP-c + D-3-Hydroxyhexanoyl-acp-c ⇌ NADPH-c + 3-Oxohexanoyl-acp-c  (cytosol)
   Genes: Malb_2613 or Malb_46 or Malb_4057 or Malb_2221 or Malb_732

3. (3R)-3-Hydroxypalmitoyl-[acyl-carrier-protein]:NADP+ oxidoreductase (rxn05336_c), EC 1.1.1.100, 2.3.1.85, 2.3.1.86
   NADP-c + R-3-hydroxypalmitoyl-acyl-carrierprotein-c ⇌ NADPH-c + 3-oxohexadecanoyl-acp-c  (cytosol)
   Genes: Malb_2613 or Malb_46 or Malb_4057 or Malb_2221 or Malb_732

4. (3R)-3-Hydroxydodecanoyl-[acyl-carrier-protein]:NADP+ oxidoreductase (rxn05340_c), EC 1.1.1.100, 2.3.1.85, 2.3.1.86
   NADP-c + D-3-Hydroxydodecanoyl-acp-c ⇌ NADPH-c + 3-oxododecanoyl-acp-c  (cytosol)
   Genes: Malb_2613 or Malb_46 or Malb_4057 or Malb_2221 or Malb_732

5. (3R)-3-Hydroxydecanoyl-[acyl-carrier-protein]:NADP+ oxidoreductase (rxn05338_c), EC 1.1.1.100, 2.3.1.85, 2.3.1.86
   NADP-c + R-3-Hydroxydecanoyl-acyl-carrier-protein-c ⇌ H-e + NADPH-c + 3-oxodecanoyl-acp-c  (cytosol)
   Genes: Malb_2613 or Malb_46 or Malb_4057 or Malb_2221 or Malb_732

6. hexanoyl-[acyl-carrier protein]:malonyl-[acyl-carrier-protein] (rxn05350_c), EC 2.3.1.179, 2.3.1.180, 2.3.1.41
   H-e + Malonyl-acyl-carrierprotein-c + Hexanoyl-ACP-c → ACP-c + CO2-e + 3-oxooctanoyl-acp-c  (cytosol)
   Genes: (Malb_2532 and Malb_2495) or Malb_37 or Malb_4208

7. (3R)-3-Hydroxyoctanoyl-[acyl-carrier-protein]:NADP+ oxidoreductase (rxn05341_c), EC 1.1.1.100, 2.3.1.85, 2.3.1.86
   NADP-c + R-3-Hydroxyoctanoyl-acyl-carrier-protein-c ⇌ H-e + NADPH-c + 3-oxooctanoyl-acp-c  (cytosol)
   Genes: Malb_2613 or Malb_46 or Malb_4057 or Malb_2221 or Malb_732

8. Dodecanoyl-[acyl-carrier protein]:malonyl-CoA (rxn05324_c), EC 1.3.1.9, 2.3.1.86
   2 H-e + NADH-c + 2E-Dodecenoyl-acp-c → NAD-c + Dodecanoyl-ACP-c  (cytosol)
   Genes: Malb_251

9. dodecanoyl-[acyl-carrier-protein]:malonyl-[acyl-carrier-protein] (rxn05345_c), EC 2.3.1.179, 2.3.1.180, 2.3.1.41
   Malonyl-acyl-carrierprotein-c + Dodecanoyl-ACP-c → ACP-c + CO2-e + 3-oxotetradecanoyl-acp-c  (cytosol)
   Genes: (Malb_2532 and Malb_2495) or Malb_37 or Malb_4208

10. (3R)-3-Hydroxytetradecanoyl-[acyl-carrier-protein]:NADP+ (rxn05342_c), EC 1.1.1.100, 2.3.1.85, 2.3.1.86
   NADP-c + HMA-c ⇌ NADPH-c + 3-oxotetradecanoyl-acp-c  (cytosol)
   Genes: Malb_2613 or Malb_46 or Malb_4057 or Malb_2221 or Malb_732

11. (3R)-3-Hydroxybutanoyl-[acyl-carrier protein]:NADP+ oxidoreductase (rxn05339_c), EC 1.1.1.100, 2.3.1.85, 2.3.1.86
   NADP-c + R-3-Hydroxybutanoyl-acyl-carrier-protein-c ⇌ NADPH-c + Acetoacetyl-ACP-c  (cytosol)
   Genes: Malb_2613 or Malb_46 or Malb_4057 or Malb_2221 or Malb_732

12. 3oxoacyl-acp reductase (c18:0) (rxn07577), EC 1.1.1.100
   H-e + NADPH-c + 3-Oxostearoyl-[acp] ⇌ NADP-c + 3-Hydroxystearoyl-[acp]  (cytosol)
   Genes: Malb_2613 or Malb_46 or Malb_4057 or Malb_2221 or Malb_732

13. 3hydroxyacyl-acp dehydratase (c18:0) (rxn07578), EC 4.2.1.-
   3-Hydroxystearoyl-[acp] ⇌ H2O-e + 2E-Octadecenoyl-acp-c  (cytosol)
   Genes: Malb_2508

14. rxn07579 (rxn07579_c), EC 1.3.1.-, 1.3.1.9
   H-e + NADH-c + 2E-Octadecenoyl-acp-c ⇌ NAD-c + Stearoyl-acyl-carrier-protein-c  (cytosol)
   Genes: Malb_251

15. Acyl-[acyl-carrier-protein],hydrogen-donor:oxygen oxidoreductase (rxn06369_mod), EC 1.14.19.2
   2 H-e + O2-e + 2 Reducedferredoxin-c + Stearoyl-acyl-carrier-protein-c ⇌ 2 H2O-e + 2 Oxidizedferredoxin-c + Octadecenoyl-ACP-c  (cytosol)

16. fatty-acyl-ACP hydrolase (rxn08438_c), EC 3.1.2.-, 3.1.2.14
   H2O-e + Octanoyl-ACP-c ⇌ H-e + ACP-c + octanoate-c  (cytosol)
   Genes: Malb_201

17. hexadecanoyl-ACP:[acyl-carrier-protein] transferase (rxn05458_c)
   H-e + CoA-c + hexadecanoyl-acp-c ⇌ ACP-c + Palmitoyl-CoA-c  (cytosol)
   Genes: Malb_2661

18. malonyl-ACP:[acyl-carrier-protein] transferase (rxn05465_c), EC 2.3.1.39, 2.3.1.85, 2.3.1.86
   H-e + ACP-c + Malonyl-CoA-c ⇌ CoA-c + Malonyl-acyl-carrierprotein-c  (cytosol)
   Genes: Malb_2661

19. Palmitate:CoA ligase (AMP-forming) (rxn00947_c), EC 6.2.1.3
   ATP-c + CoA-c + Palmitate-c → PPi-e + H-e + AMP-c + Palmitoyl-CoA-c  (cytosol)
   Genes: Malb_2920 or Malb_2647 or Malb_304 or Malb_2320 or Malb_2135 or Malb_3149 or Malb_2447 or Malb_1394 or Malb_881

20. Decanoyl-[acyl-carrier protein]:malonyl-CoA (rxn05327_c), EC 1.3.1.9, 2.3.1.86
   2 H-e + NADH-c + 2E-Decenoyl-acp-c → NAD-c + Decanoyl-ACP-c  (cytosol)
   Genes: Malb_251

21. Decanoyl-[acyl-carrier protein]:malonyl-[acyl-carrier-protein] (rxn05348_c), EC 2.3.1.179, 2.3.1.180, 2.3.1.41
   Malonyl-acyl-carrierprotein-c + Decanoyl-ACP-c → ACP-c + CO2-e + 3-oxododecanoyl-acp-c  (cytosol)
   Genes: (Malb_2495 and Malb_2532) or Malb_37 or Malb_4208

22. acetyl-CoA:[acyl-carrier-protein] S-acetyltransferase (rxn05349_c), EC 2.3.1.179, 2.3.1.180, 2.3.1.38
   Acetyl-CoA-c + ACP-c ⇌ CoA-c + Acetyl-ACP-c  (cytosol)
   Genes: Malb_2532 and Malb_2495

23. Acyl-[acyl-carrier-protein]:malonyl-[acyl-carrier-protein] (rxn05347_c), EC 2.3.1.179, 2.3.1.180, 2.3.1.41
   Malonyl-acyl-carrierprotein-c + Acetyl-ACP-c → ACP-c + CO2-e + Acetoacetyl-ACP-c  (cytosol)
   Genes: (Malb_2532 and Malb_2495) or Malb_37 or Malb_4208

24. fatty-acyl-ACP hydrolase (rxn08433_c), EC 3.1.2.-, 3.1.2.14
   H2O-e + Decanoyl-ACP-c ⇌ H-e + ACP-c + Decanoate-c  (cytosol)
   Genes: Malb_201

25. Butyryl-[acyl-carrier protein]:malonyl-CoA (rxn05322_c), EC 1.3.1.9, 2.3.1.86
   2 H-e + NADH-c + But-2-enoyl-acyl-carrier-protein-c → NAD-c + Butyryl-ACP-c  (cytosol)
   Genes: Malb_251

26. Octanoyl-[acyl-carrier protein]:malonyl-CoA (rxn05325_c), EC 1.3.1.9, 2.3.1.86
   H-e + NADH-c + 2E-Octenoyl-acp-c → NAD-c + Octanoyl-ACP-c  (cytosol)
   Genes: Malb_251

27. Octanoyl-[acyl-carrier protein]:malonyl-[acyl-carrier-protein] (rxn05343_c), EC 2.3.1.179, 2.3.1.180, 2.3.1.41
   Malonyl-acyl-carrierprotein-c + Octanoyl-ACP-c → ACP-c + CO2-e + 3-oxodecanoyl-acp-c  (cytosol)
   Genes: (Malb_2495 and Malb_2532) or Malb_37 or Malb_4208

28. Hexadecanoyl-[acyl-carrier protein]:malonyl-CoA (rxn05328_c), EC 1.3.1.9, 2.3.1.86
   H-e + NADH-c + 2E-Hexadecenoyl-acp-c → NAD-c + hexadecanoyl-acp-c  (cytosol)
   Genes: Malb_251

29. Hexadecenoyl ACP (rxn12017_mod), EC 1.14.19.2
   2 H-e + O2-e + 2 Reducedferredoxin-c + hexadecanoyl-acp-c ⇌ 2 H2O-e + 2 Oxidizedferredoxin-c + Hexadecenoyl-ACP-c  (cytosol)

30. Palmitoleic acid synthesis (rxn11699_mod), EC 3.1.2.-, 3.1.2.14
   H2O-e + Hexadecenoyl-ACP-c → ACP-c + Palmitoleic-acid  (cytosol)
   Genes: Malb_201

31. Oleoyl-[acyl-carrier-protein] hydrolase (rxn06251), EC 3.1.2.14
   H2O-e + Octadecenoyl-ACP-c → H-e + ACP-c + Oleic-acid  (cytosol)
   Genes: Malb_201

32. Tetradecanoyl-[acyl-carrier protein]:malonyl-CoA (rxn05323_c), EC 1.3.1.9, 2.3.1.86
   2 H-e + NADH-c + 2E-Tetradecenoyl-acp-c → NAD-c + Myristoyl-ACP-c  (cytosol)
   Genes: Malb_251

33. Tetradecanoyl-[acyl-carrier protein]:malonyl-[acyl-carrier-protein] (rxn05344_c), EC 2.3.1.179, 2.3.1.180, 2.3.1.41
   Myristoyl-ACP-c + Malonyl-acyl-carrierprotein-c → ACP-c + CO2-e + 3-oxohexadecanoyl-acp-c  (cytosol)
   Genes: (Malb_2532 and Malb_2495) or Malb_37 or Malb_4208

34. Hexanoyl-[acyl-carrier protein]:malonyl-CoA (rxn05326_c), EC 1.3.1.9, 2.3.1.86
   H-e + NADH-c + 2E-Hexenoyl-acp-c → NAD-c + Hexanoyl-ACP-c  (cytosol)
   Genes: Malb_251

35. rxn11700, EC 3.1.2.14
   H2O-e + Stearoyl-acyl-carrier-protein-c → ACP-c + ocdca-c  (cytosol)
   Genes: Malb_201

36. 3oxoacyl-acp synthase (c18:0) (rxn07576), EC 2.3.1.-, 2.3.1.179, 2.3.1.41
   Malonyl-acyl-carrierprotein-c + hexadecanoyl-acp-c → ACP-c + CO2-e + 3-Oxostearoyl-[acp]  (cytosol)

Genes: Malb_2532, Malb_2495, Malb_37, Malb_4208, Malb_251, Malb_2661, Malb_2613, Malb_46, Malb_4057, Malb_2221, Malb_732, Malb_201, Malb_2920, Malb_2647, Malb_304, Malb_2320, Malb_2135, Malb_3149, Malb_2447, Malb_1394, Malb_881, Malb_2508